Organism: Homo sapiens
Category: Metabolic

Reactions:
1. NADH + Dihydroxyacetone phosphate + Hydrogen Ion => NAD + Glycerol 3-phosphate; catalyst: Glycerol-3-phosphate dehydrogenase [NAD(+)], cytoplasmic (GPD1)
2. Eicosanoyl-CoA + Glycerol 3-phosphate => Coenzyme A + LPA(20:0/0:0); catalyst: Glycerol-3-phosphate acyltransferase 1, mitochondrial (GPAM)
3. LPA(20:0/0:0) + Eicosadienoyl-CoA => Coenzyme A + PA(20:0/20:2(11Z,14Z)); catalyst: 1-acyl-sn-glycerol-3-phosphate acyltransferase alpha (AGPAT1)
4. Water + PA(20:0/20:2(11Z,14Z)) => DG(20:0/20:2(11Z,14Z)/0:0) + Phosphate; catalyst: Phosphatidate phosphatase LPIN1 (LPIN1)
5. DG(20:0/20:2(11Z,14Z)/0:0) + Meadoyl-CoA => Coenzyme A + TG(20:0/20:2(11Z,14Z)/20:3(5Z,8Z,11Z)); catalyst: Diacylglycerol O-acyltransferase 1 (DGAT1)

Linked pathways:
Glycolysis via Dihydroxyacetone phosphate

Proteins:
Glycerol-3-phosphate acyltransferase 1, mitochondrial (GPAM, Q9HCL2); Glycerol-3-phosphate dehydrogenase [NAD(+)], cytoplasmic (GPD1, P21695); 1-acyl-sn-glycerol-3-phosphate acyltransferase alpha (AGPAT1, Q99943); Diacylglycerol O-acyltransferase 1 (DGAT1, O75907); Phosphatidate phosphatase LPIN1 (LPIN1, Q14693)

Metabolites:
Coenzyme A; DG(20:0/20:2(11Z,14Z)/0:0); Dihydroxyacetone phosphate; Eicosadienoyl-CoA; Eicosanoyl-CoA; Glycerol 3-phosphate; Hydrogen Ion; LPA(20:0/0:0); Meadoyl-CoA; NAD; NADH; PA(20:0/20:2(11Z,14Z)); Phosphate; TG(20:0/20:2(11Z,14Z)/20:3(5Z,8Z,11Z)); Water

Summary:
A triglyceride (TG, triacylglycerol, TAG, or triacylglyceride) is an ester derived from glycerol and three fatty acids. Triglycerides are the main constituents of body fat in humans and other animals, as well as vegetable fat. They are also present in the blood to enable the bidirectional transference of adipose fat and blood glucose from the liver, and are a major component of human skin oils. (Wikipedia) De novo biosynthesis of triglycerides is also known as the phosphatidic acid pathway, and it is mainly associated with the liver and adipose tissue. All membrane-localized enzymes are coloured dark green in the image. First, dihydroxyacetone phosphate (or glycerone phosphate) from glycolysis is used by the cytosolic enzyme glycerol-3-phosphate dehydrogenase [NAD(+)] to synthesize sn-glycerol 3-phosphate. Second, the mitochondrial outer membrane enzyme glycerol-3-phosphate acyltransferase esterifies an acyl-group to the sn-1 position of sn-glycerol 3-phosphate to form 1-acyl-sn-glycerol 3-phosphate (lysophosphatidic acid or LPA). The next three steps are localized to the endoplasmic reticulum membrane. The enzyme 1-acyl-sn-glycerol-3-phosphate acyltransferase converts LPA into phosphatidic acid (1,2-diacyl-sn-glycerol 3-phosphate) by esterifying an acyl-group to the sn-2 position of the glycerol backbone. Next, magnesium-dependent phosphatidate phosphatase catalyzes the conversion of phosphatidic acid into diacylglycerol. Last, the enzyme diacylglycerol O-acyltransferase synthesizes triacylglycerol from diacylglycerol and a fatty acyl-CoA.

References:
PMID 18238778, PMID 21873652, PMID 16214399, PMID 8944226, PMID 24549054, PMID 7772607, PMID 14702039, PMID 17974005

Pathway: De Novo Triacylglycerol Biosynthesis TG(20:0/20:2(11Z,14Z)/20:3(5Z,8Z,11Z)) (SMP0033809, PW034711)